EMBL GEMs Kingella oralis ATCC 51147: Citric Acid Cycle
Organism: Kingella oralis ATCC 51147
5 reactions and 5 genes.
The model file names no subsystems; reactions are grouped by the subsystem or pathway that their identifiers have in BiGG, VMH, KEGG or MetaCyc, so a group may be only a fragment of its pathway.

1. Oxoglutarate dehydrogenase (dihydrolipoamide S-succinyltransferase) (AKGDb), EC 2.3.1.61
   CoA + S Succinyldihydrolipoamide -> Succinyl-CoA + Dihydrolipoamide  (cytosol)
   Genes: odhB

2. 2-Oxogluterate dehydrogenase (AKGDH), EC 2.3.1.61
   2-Oxoglutarate + CoA + NAD+ -> CO2 + NADH + Succinyl-CoA  (cytosol)
   Genes: (H3L93_RS05375 and odhB and lpdA) or (H3L93_RS05375 and odhB and lpdA)

3. Fumarase (FUM), EC 4.2.1.2
   Fumarate + H2O <-> L-Malate  (cytosol)
   Genes: H3L93_RS09040

4. Malate dehydrogenase (ubiquinone 8 as acceptor) (MDH2)
   L-Malate + Ubiquinone-8 -> Oxaloacetate + Ubiquinol-8  (cytosol)
   Genes: mqo

5. Malate dehydrogenase (menaquinone 8 as acceptor) (MDH3)
   L-Malate + Menaquinone 8 -> Menaquinol 8 + Oxaloacetate  (cytosol)
   Genes: mqo